KBase model GCF_000218895.1: Valine, leucine and isoleucine biosynthesis
Organism: Runella slithyformis DSM 19594
8 reactions and 6 genes.
The model file names no subsystems; reactions are grouped by the subsystem or pathway that their identifiers have in BiGG, VMH, KEGG or MetaCyc, so a group may be only a fragment of its pathway.

reaction | equation | compartment | EC | gene rule | PMID
acetyl-CoA:3-methyl-2-oxobutanoate C-acetyltransferase (thioester-hydrolysing, carboxymethyl-forming) | H2O + Acetyl-CoA + 3-Methyl-2-oxobutanoate → CoA + H+ + 2-Isopropylmalate | cytosol | 2.3.3.13, 4.1.3.12 | RUNSL_RS03075 | -
2-Isopropylmalate hydro-lyase | 2-Isopropylmalate ⇌ H2O + 2-Isopropylmaleate | cytosol | 4.2.1.33 | RUNSL_RS03715 or RUNSL_RS03720 or (RUNSL_RS03715 and RUNSL_RS03720) | -
3-Isopropylmalate hydro-lyase | 3-Isopropylmalate ⇌ H2O + 2-Isopropylmaleate | cytosol | 4.2.1.33 | RUNSL_RS03715 or RUNSL_RS03720 or (RUNSL_RS03715 and RUNSL_RS03720) | -
(S)-2-Aceto-2-hydroxybutanoate:NADP+ oxidoreductase (isomerizing) | 2-Aceto-2-hydroxybutanoate ⇌ (R)-3-Hydroxy-3-methyl-2-oxopentanoate | cytosol | 1.1.1.86, 5.4.99.3 | RUNSL_RS03760 | -
(R)-2,3-Dihydroxy-3-methylpentanoate:NADP+ oxidoreductase (isomerizing) | NADP + 2,3-Dihydroxy-3-methylvalerate ⇌ NADPH + H+ + (R)-3-Hydroxy-3-methyl-2-oxopentanoate | cytosol | 1.1.1.86 | RUNSL_RS03760 | -
3-Isopropylmalate:NAD+ oxidoreductase | NAD + 3-Isopropylmalate ⇌ NADH + H+ + 2-isopropyl-3-oxosuccinate | cytosol | 1.1.1.85 | RUNSL_RS03700 | -
(R)-2,3-Dihydroxy-3-methylpentanoate hydro-lyase | 2,3-Dihydroxy-3-methylvalerate → H2O + 3MOP | cytosol | 4.2.1.9 | RUNSL_RS03780 | -
(R)-2,3-Dihydroxy-3-methylbutanoate:NADP+ oxidoreductase (isomerizing) | NADP + 2,3-Dihydroxy-isovalerate ⇌ NADPH + H+ + 2-Oxo-3-hydroxyisovalerate | cytosol | 1.1.1.86 | RUNSL_RS03760 | -

Genes: RUNSL_RS03075, RUNSL_RS03760, RUNSL_RS03715, RUNSL_RS03720, RUNSL_RS03700, RUNSL_RS03780